Path2Models BMID000000141087: Galactose metabolism
Organism: Streptococcus salivarius (strain CCHSS3)
16 reactions and 13 genes.
The model assigns no subsystems; reactions are grouped by the KEGG pathway of their KEGG reaction, so a group may be only a fragment of its pathway. Arrows are two-way because the pipeline did not curate directions.

- alpha-D-glucose 6-phosphate(2-) <-> alpha-D-glucose 1-phosphate(2-) in the intracellular. alpha-D-Glucose 1-phosphate 1,6-phosphomutase (EC 5.4.2.10, 5.4.2.2, 5.4.2.5, 5.4.2.6, 5.4.2.8), encoded by SALIVB_0854 or MetaCyc_GI6B_851_MONOMER.
- H(+) + diphosphate(3-) + UDP-D-glucose(2-) <-> H(+) + UTP (3-) + alpha-D-glucose 1-phosphate(2-) in the intracellular. UTP:alpha-D-glucose-1-phosphate uridylyltransferase (EC 2.7.7.9), encoded by SALIVB_1970 or MetaCyc_GI6B_1935_MONOMER.
- alpha-D-galactose 1-phosphate(2-) + UDP-D-glucose(2-) <-> alpha-D-glucose 1-phosphate(2-) + UDP-alpha-D-galactose in the intracellular. UDP-glucose:alpha-D-galactose-1-phosphate uridylyltransferase (EC 2.7.7.12), encoded by SALIVB_0717 or MetaCyc_GI6B_718_MONOMER.
- UDP-D-glucose(2-) <-> UDP-alpha-D-galactose in the intracellular. UDP-glucose 4-epimerase (EC 5.1.3.2), encoded by SALIVB_0718 or MetaCyc_GI6B_719_MONOMER.
- H(+) + diphosphate(3-) + UDP-alpha-D-galactose <-> H(+) + UTP (3-) + alpha-D-galactose 1-phosphate(2-) in the intracellular. UTP:alpha-D-galactose-1-phosphate uridylyltransferase (EC 2.7.7.10), encoded by SALIVB_0717.
- H(+) + alpha-D-galactose 1-phosphate(2-) + ADP <-> ATP + D-galactopyranose in the intracellular. ATP:D-galactose 1-phosphotransferase (EC 2.7.1.6), encoded by SALIVB_0716.
- 2 H(+) + D-tagatose 1,6-bisphosphate + UDP <-> UTP (3-) + D-tagatofuranose 6-phosphate(2-) in the intracellular. UTP:D-Tagatose 6-phosphate 1-phosphotransferase (EC 2.7.1.11), encoded by SALIVB_1192.
- H(+) + D-tagatose 1,6-bisphosphate + ADP <-> ATP + D-tagatofuranose 6-phosphate(2-) in the intracellular. ATP:D-tagatose-6-phosphate 1-phosphotransferase (EC 2.7.1.11, 2.7.1.144, 2.7.1.145, 2.7.1.56), encoded by SALIVB_1192.
- 2 H(+) + D-tagatose 1,6-bisphosphate + CDP <-> CTP(3-) + D-tagatofuranose 6-phosphate(2-) in the intracellular. CTP:D-Tagatose 6-phosphate 1-phosphotransferase (EC 2.7.1.11), encoded by SALIVB_1192.
- 2 H(+) + D-tagatose 1,6-bisphosphate + IDP <-> ITP(3-) + D-tagatofuranose 6-phosphate(2-) in the intracellular. ITP:D-Tagatose 6-phosphate 1-phosphotransferase (EC 2.7.1.11), encoded by SALIVB_1192.
- UDP-alpha-D-galactose <-> UDP-alpha-D-galactofuranose in the intracellular. UDP-D-galactopyranose furanomutase (EC 5.4.99.9), no gene assigned.
- H(+) + alpha-D-glucose 6-phosphate(2-) + ADP <-> ATP + alpha-D-glucose in the intracellular. ATP:alpha-D-glucose 6-phosphotransferase (EC 2.7.1.1, 2.7.1.2), encoded by SALIVB_1305.
- H2O + alpha-D-glucose 6-phosphate(2-) <-> phosphate + alpha-D-glucose in the intracellular. alpha-D-Glucose 6-phosphate phosphohydrolase (EC 3.1.3.9), encoded by SALIVB_1305.
- stachyose + H2O <-> beta-D-fructofuranose + manninotriose in the intracellular. Stachyose fructohydrolase (EC 3.2.1.26), encoded by SALIVB_1860.
- H2O + raffinose <-> melibiose + beta-D-fructofuranose in the intracellular. Raffinose fructohydrolase (EC 3.2.1.26), encoded by SALIVB_1860.
- H2O + N-acetyl-D-galactosamine 6-phosphate <-> acetate + D-galactosamine 6-phosphate in the intracellular. N-acetyl-D-galactosamine 6-phosphate amidohydrolase (EC 3.5.1.25), encoded by MetaCyc_GI6B_1557_MONOMER.